2035835.0 (lanl/friendlyNets): Vitamin B6 metabolism
Organism: Geodermatophilus chilensis
10 reactions and 8 genes.
The model file names no subsystems; reactions are grouped by the subsystem or pathway that their identifiers have in BiGG, VMH, KEGG or MetaCyc, so a group may be only a fragment of its pathway.

1. NAD-dependent threonine 4-phosphate dehydrogenase, EC 1.1.1.262
   4-(Phosphonooxy)-threonine + NAD <-> 2-Amino-3-oxo-4-phosphonooxybutyrate + NADH + H+  (cytosol)
   Genes: WP_100498796.1

2. Pyridoxine:NADP+ 4-oxidoreductase, EC 1.1.1.65
   Pyridoxol + NADP <-> Pyridoxal + NADPH + H+  (cytosol)
   Genes: WP_100498953.1

3. ATP:pyridoxal 5'-phosphotransferase, EC 2.7.1.35
   ATP + Pyridoxal -> ADP + Pyridoxal phosphate + H+  (cytosol)
   Genes: WP_100499143.1

4. O-Phospho-4-hydroxy-L-threonine phospho-lyase (adding water), EC 4.2.3.1
   H2O + 4-(Phosphonooxy)-threonine -> 4-Hydroxy-L-threonine + Phosphate  (cytosol)
   Genes: WP_100498260.1

5. ATP:pyridoxine 5'-phosphotransferase, EC 2.7.1.-, 2.7.1.35
   ATP + Pyridoxol -> Pyridoxine phosphate + ADP + H+  (cytosol)
   Genes: WP_100499143.1

6. Pyridoxine 5-phosphate:oxygen oxidoreductase (deaminating), EC 1.4.3.5
   O2 + Pyridoxine phosphate -> Pyridoxal phosphate + H2O2  (cytosol)
   Genes: WP_100499624.1

7. ATP:pyridoxal 5'-phosphotransferase, EC 2.7.1.35
   PM + ATP -> ADP + H+ + Pyridoxamine phosphate  (cytosol)
   Genes: WP_100499143.1

8. Pyridoxamine-5'-phosphate:oxygen oxidoreductase (deaminating), EC 1.4.3.5
   Pyridoxamine phosphate + H2O + O2 -> Pyridoxal phosphate + NH3 + H2O2  (cytosol)
   Genes: WP_100499624.1

9. Pyridoxal 5-phosphate synthase
   L-Glutamine + Glyceraldehyde3-phosphate + D-Ribulose5-phosphate -> 3 H2O + Phosphate + Pyridoxal phosphate + L-Glutamate + H+  (cytosol)
   Genes: WP_100501139.1 or WP_100501138.1

10. O-Phospho-4-hydroxy-L-threonine:2-oxoglutarate aminotransferase, EC 2.6.1.52
   2-Oxoglutarate + 4-(Phosphonooxy)-threonine <-> 2-Oxo-3-hydroxy-4-phosphobutanoate + L-Glutamate  (cytosol)
   Genes: WP_100499626.1

Genes: WP_100499624.1, WP_100498796.1, WP_100498953.1, WP_100499143.1, WP_100498260.1, WP_100501139.1, WP_100501138.1, WP_100499626.1